Pathway: Sulfur cycle - Kitasatospora dryopteridis KL5
KEGG pathway kdr01320
Organism: Kitasatospora dryopteridis KL5 (Prokaryotes > Bacteria > Actinomycetota > Kitasatosporales)
Genes are placed on KEGG's reference pathway by orthology. The organism may not use every step.
Only part of this genome's gene assignments is listed here.
Class: Pathway map

[Reactions]
- Sulfate => Adenylyl sulfate. ATP + Sulfate <=> Diphosphate + Adenylyl sulfate (R00529, EC 2.7.7.4). Catalysed by sulfate adenylyltransferase subunit 2: cysD (ACQ614_09310).
